A KEGG organism pathway
Organism: Streptomyces sp. Go-475 (Prokaryotes > Bacteria > Actinomycetota > Streptomyces)
The steps and any description are KEGG's general ones. This genome's genes are matched to them by orthology.
Only part of this genome's gene assignments is listed here.

Reactions
* L-Glutamate => L-Glutamyl 5-phosphate. ATP + L-Glutamate <=> ADP + L-Glutamyl 5-phosphate (R00239, EC 2.7.2.11). Catalysed by glutamate 5-kinase: proB (C1703_12670).
* L-Glutamyl 5-phosphate => L-Glutamate 5-semialdehyde. L-Glutamate 5-semialdehyde + Orthophosphate + NADP+ <=> L-Glutamyl 5-phosphate + NADPH + H+ (R03313, EC 1.2.1.41). Catalysed by glutamate-5-semialdehyde dehydrogenase: proA1 (C1703_12660).

The pathway described above: Carbapenem biosynthesis - Streptomyces sp. Go-475
KEGG pathway stpg00332
Class: Metabolism > Biosynthesis of other secondary metabolites
